One subsystem of AGORA2 Escherichia coli 042, a genome-scale metabolic model of Escherichia coli 042, version 2.01: 21 reactions and 17 genes.

1. adenosylcobinamide amidohydrolase, EC 3.5.1.90
   adenosyl-cobyric acid + 1-Aminopropan-2-ol <-> Adenosyl cobinamide + H2O  (cytosol)
   Genes: WP_024165600.1
   MetaNetX MNXR81558

2. Adenosyl cobinamide kinase, EC 2.7.1.156
   Adenosyl cobinamide + ATP -> Adenosyl cobinamide phosphate + ADP + H+  (cytosol)
   Genes: EC042_RS11915 or (EC042_RS00370 or WP_000951776.1)
   MetaNetX MNXR81559

3. Adenosyl cobinamide phosphate guanyltransferase, EC 2.7.1.156
   Adenosyl cobinamide phosphate + GTP + H+ -> Adenosine-GDP-cobinamide + Diphosphate  (cytosol)
   Genes: 216592.3.2323_35.peg
   MetaNetX MNXR356

4. Adenosylcobalamin 5-phosphate synthase, EC 3.1.3.73
   Adenosine-GDP-cobinamide + N1-(alpha-D-ribosyl)-5,6-dimethylbenzimidazole -> Adenosylcobalamin + GMP + H+  (cytosol)
   Genes: 216592.3.2322_37.peg
   MetaNetX MNXR81563

5. cob(I)alamin adenosyltransferase, EC 2.5.1.17
   ATP + Cob(I)alamin + H+ <-> Adenosylcobalamin + triphosphate(5-)  (cytosol)
   MetaNetX MNXR81874

6. Cobinamide adenyltransferase, EC 2.5.1.17
   ATP + Cobinamide + H+ <-> Adenosyl cobinamide + triphosphate(5-)  (cytosol)
   Genes: EC042_RS07340 or EC042_RS03890
   MetaNetX MNXR81868

7. Adenosyl cobinamide kinase (GTP), EC 2.7.1.156
   Adenosyl cobinamide + GTP -> Adenosyl cobinamide phosphate + GDP + H+  (cytosol)
   Genes: EC042_RS11915 or (EC042_RS00370 or WP_000951776.1)
   MetaNetX MNXR85460

8. adenosylcobinamide-phosphate synthase, EC 6.3.1.10
   adenosyl-cobyric acid + 1-Aminopropan-2-ol + ATP -> Adenosyl cobinamide + ADP + H+ + phosphate  (cytosol)
   Genes: 216592.3.1223.peg or 216592.3.2323_35.peg
   MetaNetX MNXR81553

9. adenosylcobinamide-phosphate synthase, EC 6.3.1.10
   adenosyl-cobyric acid + D-1-Aminopropan-2-ol O-phosphate + ATP -> Adenosyl cobinamide phosphate + ADP + H+ + phosphate  (cytosol)
   Genes: 216592.3.1223.peg or 216592.3.2323_35.peg
   MetaNetX MNXR469

10. precorrin-4 C11-methyltransferase, EC 2.1.1.133
   S-Adenosyl-L-methionine + cobalt-precorrin 4 -> S-Adenosyl-L-homocysteine + cobalt-precorrin 5 + H+  (cytosol)
   MetaNetX MNXR68568

11. S adenosyl L methionine precorrin 1 C methyltransferase
   S-Adenosyl-L-methionine + Precorrin 1 <-> S-Adenosyl-L-homocysteine + dihydrosirohydrochlorin  (cytosol)
   Genes: EC042_RS19345
   MetaNetX MNXR6043

12. S adenosyl L methionine uroporphyrinogen III C methyltransferase
   S-Adenosyl-L-methionine + Uroporphyrinogen III <-> S-Adenosyl-L-homocysteine + H+ + Precorrin 1  (cytosol)
   Genes: EC042_RS19345
   MetaNetX MNXR5475

13. sirohydrochlorin dehydrogenase (NAD), EC 1.3.1.76, 2.1.1.107
   dihydrosirohydrochlorin + NAD+ -> H+ + NADH + sirohydrochlorin  (cytosol)
   Genes: 216592.3.3771_1_2.peg or 216592.3.3771_1_2.peg
   MetaNetX MNXR69898

14. sirohydrochlorin ferrochelatase, EC 2.1.1.107, 1.3.1.76, 4.99.1.4
   Fe2+ + sirohydrochlorin -> 3 H+ + Siroheme  (cytosol)
   Genes: EC042_RS19345
   MetaNetX MNXR69900

15. precorrin-5 C1-methyltransferase, EC 2.1.1.-
   S-Adenosyl-L-methionine + cobalt-precorrin 5 + H2O -> Acetaldehyde + S-Adenosyl-L-homocysteine + cobalt-precorrin 6 + H+  (cytosol)
   MetaNetX MNXR68569

16. Oxygen Independent coproporphyrinogen-III oxidase, EC 1.3.99.22
   2 S-Adenosyl-L-methionine + Coproporphyrinogen III -> 2 CO2 + 2 5-Deoxyadenosine + 2 L-methionine + Protoporphyrinogen IX  (cytosol)
   Genes: EC042_RS22595
   MetaNetX MNXR1273

17. protoporphyrinogen oxidase (anaerobic), EC 1.3.3.4
   3 Fumarate + Protoporphyrinogen IX -> Protoporphyrin + 3 Succinate  (cytosol)
   Genes: EC042_RS22510
   MetaNetX MNXR69778

18. cob(II)yrinic acid a,c-diamide reductase, EC 1.16.8.1
   2 Cob(II)yrinate a,c diamide + NADH -> 2 Cob(I)yrinate a,c diamide + H+ + NAD+  (cytosol)
   MetaNetX MNXR71302

19. cob(I)yrinic acid a,c-diamide adenosyltransferase, EC 2.5.1.17
   ATP + Cob(I)yrinate a,c diamide + H+ -> Adenosyl cobyrinate diamide + triphosphate(5-)  (cytosol)
   Genes: 216592.3.1445_29.peg or 216592.3.2781_31.peg or 216592.3.782_29.peg
   MetaNetX MNXR82082

20. L threonine kinase, EC 2.7.1.177
   ATP + L-threonine -> ADP + H+ + L-Threonine O-3-phosphate  (cytosol)
   MetaNetX MNXR27465

21. alpha-ribazole 5-phosphate phosphatase, EC 3.1.3.-
   N1-(5-Phospho-alpha-D-ribosyl)-5,6-dimethylbenzimidazole + H2O -> phosphate + N1-(alpha-D-ribosyl)-5,6-dimethylbenzimidazole  (cytosol)
   Genes: EC042_RS03475
   MetaNetX MNXR4671

Genes: 216592.3.2323_35.peg, WP_024165600.1, 216592.3.1223.peg, EC042_RS11915, EC042_RS00370, WP_000951776.1, 216592.3.2322_37.peg, EC042_RS07340, EC042_RS03890, EC042_RS22595, 216592.3.1445_29.peg, 216592.3.2781_31.peg, 216592.3.782_29.peg, EC042_RS19345, EC042_RS22510, EC042_RS03475, 216592.3.3771_1_2.peg

Subsystem: Vitamin B12 metabolism